Peptidoglycan biosynthesis in an organism or community that the file does not name
Subsystem of bin92.mdl (vicru93/Community-scale-metabolic-modelling-in-AD), a genome-scale metabolic model of an organism or community that the file does not name. It holds 9 reactions and 13 genes.
The model file names no subsystems; reactions are grouped by the subsystem or pathway that their identifiers have in BiGG, VMH, KEGG or MetaCyc, so a group may be only a fragment of its pathway.

1. UDP-N-acetylmuramoyl-L-alanyl-D-glutamate:L-lysine gamma-ligase (ADP-forming), EC 6.3.2.7
   ATP + L-Lysine + UDP-N-acetylmuramoyl-L-alanyl-D-glutamate -> ADP + Phosphate + H+ + UDP-N-acetylmuramoyl-L-alanyl-D-glutamyl-L-lysine  (cytosol)
   Genes: bin92.fa_assembly.RAST.CDS.145

2. UDP-N-acetylmuramoyl-L-alanyl-D-glutamyl-L-lysine:alanyl-D-alanine, EC 6.3.2.10
   ATP + Ala-Ala + UDP-N-acetylmuramoyl-L-alanyl-gamma-D-glutamyl-L-lysine -> ADP + Phosphate + H+ + UDPMurAc(oyl-L-Ala-D-gamma-Glu-L-Lys-D-Ala-D-Ala)  (cytosol)
   Genes: bin92.fa_assembly.RAST.CDS.144 and bin92.fa_assembly.RAST.CDS.144_mRNA

3. UDPMurAc(oyl-L-Ala-D-gamma-Glu-L-Lys-D-Ala-D-Ala):undecaprenyl-phosphate phospho-N-acetylmuramoyl-pentapeptide-transferase, EC 2.7.8.13
   Undecaprenylphosphate + UDPMurAc(oyl-L-Ala-D-gamma-Glu-L-Lys-D-Ala-D-Ala) <-> UMP + MurAc(oyl-L-Ala-D-gamma-Glu-L-Lys-D-Ala-D-Ala)-diphospho- undecaprenol  (cytosol)
   Genes: bin92.fa_assembly.RAST.CDS.143_mRNA and bin92.fa_assembly.RAST.CDS.143

4. UDP-N-acetylmuramoyl-L-alanyl-gamma-D-glutamyl-meso-2,6-diaminopimeloyl-D-alanyl-D-alanine:undecaprenyl-phosphate phospho-N-acetylmuramoyl-pentapeptide-transferase, EC 2.7.8.13
   Undecaprenylphosphate + UDP-N-acetylmuramoyl-L-alanyl-D-glutamyl-6-carboxy-L-lysyl-D-alanyl- D-alanine <-> UMP + Undecaprenyl-diphospho-N-acetylmuramoyl-L-alanyl-D-glutamyl-meso-2-6-diaminopimeloyl-D-alanyl-D-alanine  (cytosol)
   Genes: bin92.fa_assembly.RAST.CDS.143_mRNA and bin92.fa_assembly.RAST.CDS.143

5. UDP-N-acetyl-D-glucosamine:undecaprenyl-diphospho-N-acetylmuramoyl-L-alanyl-gamma-D-glutamyl-meso-2,6-diaminopimeloyl-D-alanyl-D-alanine 4-beta-N-acetylglucosaminlytransferase, EC 2.4.1.227
   UDP-N-acetylglucosamine + Undecaprenyl-diphospho-N-acetylmuramoyl-L-alanyl-D-glutamyl-meso-2-6-diaminopimeloyl-D-alanyl-D-alanine <-> UDP + Undecaprenyl-diphospho-N-acetylmuramoyl--N-acetylglucosamine-L-ala-D-glu-meso-2-6-diaminopimeloyl-D-ala-D-ala  (cytosol)
   Genes: bin92.fa_assembly.RAST.CDS.140_mRNA and bin92.fa_assembly.RAST.CDS.140

6. Undecaprenyl-diphospho-N-acetylmuramoyl-(N-acetylglucosamine)-, EC 6.3.1.2
   ATP + NH3 + Undecaprenyl-diphospho-N-acetylmuramoyl--N-acetylglucosamine-L-ala-D-glu-meso-2-6-diaminopimeloyl-D-ala-D-ala -> ADP + Phosphate + H+ + Undecaprenyl-diphospho-N-acetylmuramoyl-(N-acetylglucosamine)-L-alanyl-D-glutaminyl-meso-2,6-diaminopimeloyl-D-alanyl-D-alanine  (cytosol)
   Genes: bin92.fa_assembly.RAST.CDS.1279_mRNA and bin92.fa_assembly.RAST.CDS.163_mRNA and bin92.fa_assembly.RAST.CDS.1279 and bin92.fa_assembly.RAST.CDS.163

7. UDP-N-acetyl-D-glucosamine:N-acetyl-alpha-D-muramyl(oyl-L-Ala-gamma-D-Glu-L-Lys-D-Ala-D-Ala)-diphosphoundecaprenol 4-beta-N-acetylglucosaminlytransferase, EC 2.4.1.227
   UDP-N-acetylglucosamine + MurAc(oyl-L-Ala-D-gamma-Glu-L-Lys-D-Ala-D-Ala)-diphospho- undecaprenol <-> UDP + Undecaprenyl-diphospho-N-acetylmuramoyl-(N-acetylglucosamine)-L-alanyl-gamma-D-glutamyl-L-lysyl-D-alanyl-D-alanine  (cytosol)
   Genes: bin92.fa_assembly.RAST.CDS.140_mRNA and bin92.fa_assembly.RAST.CDS.140

8. Undecaprenyl-diphospho-N-acetylmuramoyl-(N-acetylglucosamine)-L-alanyl-gamma-D-glutamyl-L-lysyl-D-alanyl-D-alanine:ammonia ligase (ADP-forming), EC 6.3.5.-
   ATP + NH3 + Undecaprenyl-diphospho-N-acetylmuramoyl-(N-acetylglucosamine)-L-alanyl-gamma-D-glutamyl-L-lysyl-D-alanyl-D-alanine -> ADP + Phosphate + H+ + Undecaprenyl-diphospho-N-acetylmuramoyl-(N-acetylglucosamine)-L-alanyl-D-isoglutaminyl-L-lysyl-D-alanyl-D-alanine  (cytosol)
   Genes: bin92.fa_assembly.RAST.CDS.1279_mRNA and bin92.fa_assembly.RAST.CDS.163_mRNA and bin92.fa_assembly.RAST.CDS.1279 and bin92.fa_assembly.RAST.CDS.163

9. Undecaprenyl-diphosphate phosphohydrolase, EC 3.6.1.27
   H2O + Bactoprenyl diphosphate -> Phosphate + 2 H+ + Undecaprenylphosphate  (cytosol)
   Genes: bin92.fa_assembly.RAST.CDS.726_mRNA and bin92.fa_assembly.RAST.CDS.726